Anaplerotic Reactions in Enterococcus pallens ATCC BAA 351
Subsystem of EMBL GEMs Enterococcus pallens ATCC BAA 351, a genome-scale metabolic model of Enterococcus pallens ATCC BAA 351. It holds 4 reactions and 4 genes.
The model file names no subsystems; reactions are grouped by the subsystem or pathway that their identifiers have in BiGG, VMH, KEGG or MetaCyc, so a group may be only a fragment of its pathway.

- L-Malate + NAD+ → CO2 + NADH + Pyruvate in the cytosol. Malic enzyme (NAD) (EC 1.1.1.39), encoded by WP_010756786.1 or WP_034694200.1.
- L-Malate + NADP+ → CO2 + NADPH + Pyruvate in the cytosol. Malic enzyme (NADP) (EC 1.1.1.40), encoded by WP_010756786.1.
- H2O + Diphosphate → H+ + 2 Phosphate in the cytosol. Inorganic diphosphatase (EC 3.6.1.1), encoded by WP_010759360.1.
- ATP + Oxaloacetate → ADP + CO2 + Phosphoenolpyruvate in the cytosol. Phosphoenolpyruvate carboxykinase (EC 4.1.1.49), encoded by WP_010759306.1.

Genes: WP_010756786.1, WP_034694200.1, WP_010759360.1, WP_010759306.1